A KEGG organism pathway
Organism: Pandoraea pnomenusa (Prokaryotes > Bacteria > Betaproteobacteria > Pandoraea) (part 2 of 8)
Genes are placed on KEGG's reference pathway by orthology. The organism may not use every step.

Reaction sequence 8
4. 5-(5-Phospho-D-ribosylaminoformimino)-1-(5-phosphoribosyl)-imidazole-4-carboxamide <=> N-(5'-Phospho-D-1'-ribulosylformimino)-5-amino-1-(5''-phospho-D-ribosyl)-4-imidazolecarboxamide (R04640, EC 5.3.1.16). Catalysed by phosphoribosylformimino-5-aminoimidazole carboxamide ribotide isomerase: X636_08625.
5. N-(5'-Phospho-D-1'-ribulosylformimino)-5-amino-1-(5''-phospho-D-ribosyl)-4-imidazolecarboxamide <=> D-erythro-1-(Imidazol-4-yl)glycerol 3-phosphate. N-(5'-Phospho-D-1'-ribulosylformimino)-5-amino-1-(5''-phospho-D-ribosyl)-4-imidazolecarboxamide + L-Glutamine <=> D-erythro-1-(Imidazol-4-yl)glycerol 3-phosphate + 1-(5'-Phosphoribosyl)-5-amino-4-imidazolecarboxamide + L-Glutamate (R04558, EC 4.3.2.10). Catalysed by imidazole glycerol-phosphate synthase subunit HisF: X636_08620, X636_09605; imidazole glycerol-phosphate synthase subunit HisH: X636_08635, X636_09610.
6. D-erythro-1-(Imidazol-4-yl)glycerol 3-phosphate <=> 3-(Imidazol-4-yl)-2-oxopropyl phosphate. D-erythro-1-(Imidazol-4-yl)glycerol 3-phosphate <=> 3-(Imidazol-4-yl)-2-oxopropyl phosphate + H2O (R03457, EC 4.2.1.19). Catalysed by imidazoleglycerol-phosphate dehydratase: X636_08645.
7. 3-(Imidazol-4-yl)-2-oxopropyl phosphate <=> L-Histidinol phosphate. L-Histidinol phosphate + 2-Oxoglutarate <=> 3-(Imidazol-4-yl)-2-oxopropyl phosphate + L-Glutamate (R03243, EC 2.6.1.9). Catalysed by histidinol-phosphate aminotransferase: X636_08650, X636_19990.
8. L-Histidinol phosphate <=> L-Histidinol. L-Histidinol phosphate + H2O <=> L-Histidinol + Orthophosphate (R03013, EC 3.1.3.15). Catalysed by histidinol-phosphatase: X636_17825; histidinol-phosphatase: X636_24990.
9. L-Histidinol <=> L-Histidinal. L-Histidinol + NAD+ <=> L-Histidinal + NADH + H+ (R03012, EC 1.1.1.23). Catalysed by histidinol dehydrogenase: X636_08660.
10. L-Histidinal <=> L-Histidine. L-Histidinal + H2O + NAD+ <=> L-Histidine + NADH + H+ (R01163, EC 1.1.1.23). Catalysed by histidinol dehydrogenase: X636_08660.

Reaction sequence 9
1. L-Aspartate <=> 4-Phospho-L-aspartate. ATP + L-Aspartate <=> ADP + 4-Phospho-L-aspartate (R00480, EC 2.7.2.4). Catalysed by aspartate kinase: X636_20075.
2. 4-Phospho-L-aspartate <=> L-Aspartate 4-semialdehyde. L-Aspartate 4-semialdehyde + Orthophosphate + NADP+ <=> 4-Phospho-L-aspartate + NADPH + H+ (R02291, EC 1.2.1.11). Catalysed by aspartate-semialdehyde dehydrogenase: X636_19925.
3. L-Aspartate 4-semialdehyde <=> (2S,4S)-4-Hydroxy-2,3,4,5-tetrahydrodipicolinate. L-Aspartate 4-semialdehyde + Pyruvate <=> (2S,4S)-4-Hydroxy-2,3,4,5-tetrahydrodipicolinate + H2O (R10147, EC 4.3.3.7). Catalysed by 4-hydroxy-tetrahydrodipicolinate synthase: X636_15955, X636_17005, X636_19580, X636_23510, X636_23730.
4. (2S,4S)-4-Hydroxy-2,3,4,5-tetrahydrodipicolinate <=> 2,3,4,5-Tetrahydrodipicolinate. 2,3,4,5-Tetrahydrodipicolinate + NAD+ + H2O <=> (2S,4S)-4-Hydroxy-2,3,4,5-tetrahydrodipicolinate + NADH + H+ (R04198, EC 1.17.1.8). Catalysed by 4-hydroxy-tetrahydrodipicolinate reductase: X636_07135. Alternatively: 2,3,4,5-Tetrahydrodipicolinate + NADP+ + H2O <=> (2S,4S)-4-Hydroxy-2,3,4,5-tetrahydrodipicolinate + NADPH + H+ (R04199, EC 1.17.1.8). Catalysed by 4-hydroxy-tetrahydrodipicolinate reductase: X636_07135.
5. 2,3,4,5-Tetrahydrodipicolinate <=> N-Succinyl-2-L-amino-6-oxoheptanedioate. Succinyl-CoA + 2,3,4,5-Tetrahydrodipicolinate + H2O <=> CoA + N-Succinyl-2-L-amino-6-oxoheptanedioate (R04365, EC 2.3.1.117). Catalysed by 2,3,4,5-tetrahydropyridine-2,6-dicarboxylate N-succinyltransferase: X636_21750.
6. N-Succinyl-2-L-amino-6-oxoheptanedioate <=> N-Succinyl-LL-2,6-diaminoheptanedioate. N-Succinyl-LL-2,6-diaminoheptanedioate + 2-Oxoglutarate <=> N-Succinyl-2-L-amino-6-oxoheptanedioate + L-Glutamate (R04475, EC 2.6.1.17). Catalysed by acetylornithine/N-succinyldiaminopimelate aminotransferase: X636_04985; N-succinyldiaminopimelate aminotransferase: X636_21755.
7. N-Succinyl-LL-2,6-diaminoheptanedioate <=> LL-2,6-Diaminoheptanedioate. N-Succinyl-LL-2,6-diaminoheptanedioate + H2O <=> Succinate + LL-2,6-Diaminoheptanedioate (R02734, EC 3.5.1.18). Catalysed by succinyl-diaminopimelate desuccinylase: X636_21740.
8. LL-2,6-Diaminoheptanedioate <=> meso-2,6-Diaminoheptanedioate (R02735, EC 5.1.1.7). Catalysed by diaminopimelate epimerase: X636_11585.
9. meso-2,6-Diaminoheptanedioate <=> L-Lysine. meso-2,6-Diaminoheptanedioate <=> L-Lysine + CO2 (R00451, EC 4.1.1.20). Catalysed by diaminopimelate decarboxylase: X636_08845.

Reaction sequence 10
1. Cob(II)yrinate a,c diamide <=> Adenosyl cobyrinate a,c diamide. 2 ATP + 2 Cob(II)yrinate a,c diamide + [Reduced NADPH---hemoprotein reductase] <=> 2 Triphosphate + 2 Adenosyl cobyrinate a,c diamide + [Oxidized NADPH---hemoprotein reductase] (R12184, EC 2.5.1.17). Catalysed by cob(I)alamin adenosyltransferase: X636_05550; cob(I)alamin adenosyltransferase: X636_16795.
2. Adenosyl cobyrinate a,c diamide <=> Adenosyl cobyrinate hexaamide. Adenosyl cobyrinate a,c diamide + 4 L-Glutamine + 4 ATP + 4 H2O <=> Adenosyl cobyrinate hexaamide + 4 L-Glutamate + 4 Orthophosphate + 4 ADP (R05225, EC 6.3.5.10). Catalysed by adenosylcobyric acid synthase: X636_16845.
3. Adenosyl cobyrinate hexaamide <=> Adenosyl cobinamide. ATP + Adenosyl cobyrinate hexaamide + (R)-1-Aminopropan-2-ol <=> ADP + Orthophosphate + Adenosyl cobinamide (R07302, EC 6.3.1.10). Catalysed by cobalamin biosynthesis protein CobC: X636_16830; adenosylcobinamide-phosphate synthase: X636_16835, X636_19000.
4. Adenosyl cobinamide <=> Adenosyl cobinamide phosphate. Adenosyl cobinamide + ATP <=> Adenosyl cobinamide phosphate + ADP (R05221, EC 2.7.1.156). Catalysed by adenosylcobinamide kinase / adenosylcobinamide-phosphate guanylyltransferase: X636_16840. Alternatively: Adenosyl cobinamide + GTP <=> Adenosyl cobinamide phosphate + GDP (R06558, EC 2.7.1.156). Catalysed by adenosylcobinamide kinase / adenosylcobinamide-phosphate guanylyltransferase: X636_16840.
- Alternative to steps 3-4: Adenosyl cobyrinate hexaamide <=> Adenosyl cobinamide phosphate. Adenosyl cobyrinate hexaamide + D-1-Aminopropan-2-ol O-phosphate + ATP <=> Adenosyl cobinamide phosphate + ADP + Orthophosphate (R06529, EC 6.3.1.10). Catalysed by cobalamin biosynthesis protein CobC: X636_16830; adenosylcobinamide-phosphate synthase: X636_16835, X636_19000.
5. Adenosyl cobinamide phosphate <=> Adenosine-GDP-cobinamide. Adenosyl cobinamide phosphate + GTP <=> Adenosine-GDP-cobinamide + Diphosphate (R05222, EC 2.7.7.62). Catalysed by adenosylcobinamide kinase / adenosylcobinamide-phosphate guanylyltransferase: X636_16840.
6. New starting compound: Dimethylbenzimidazole <=> N1-(5-Phospho-alpha-D-ribosyl)-5,6-dimethylbenzimidazole. Nicotinate D-ribonucleotide + Dimethylbenzimidazole <=> Nicotinate + N1-(5-Phospho-alpha-D-ribosyl)-5,6-dimethylbenzimidazole + H+ (R04148, EC 2.4.2.21). Catalysed by nicotinate-nucleotide--dimethylbenzimidazole phosphoribosyltransferase: X636_16800.
7. N1-(5-Phospho-alpha-D-ribosyl)-5,6-dimethylbenzimidazole <=> alpha-Ribazole. N1-(5-Phospho-alpha-D-ribosyl)-5,6-dimethylbenzimidazole + H2O <=> alpha-Ribazole + Orthophosphate (R04594, EC 3.1.3.73). Catalysed by alpha-ribazole phosphatase: X636_16810.
8. Adenosine-GDP-cobinamide + alpha-Ribazole <=> Cobamide coenzyme. Cobamide coenzyme + GMP <=> Adenosine-GDP-cobinamide + alpha-Ribazole (R05223, EC 2.7.8.26). Catalysed by adenosylcobinamide-GDP ribazoletransferase: X636_16805.

Reaction sequence 11
1. Oxaloacetate <=> Phosphoenolpyruvate. GTP + Oxaloacetate <=> GDP + Phosphoenolpyruvate + CO2 (R00431, EC 4.1.1.32). Catalysed by phosphoenolpyruvate carboxykinase (GTP): X636_11185. Alternatively: ITP + Oxaloacetate <=> IDP + Phosphoenolpyruvate + CO2 (R00726, EC 4.1.1.32). Catalysed by phosphoenolpyruvate carboxykinase (GTP): X636_11185.
2. Phosphoenolpyruvate <=> 2-Phospho-D-glycerate. 2-Phospho-D-glycerate <=> Phosphoenolpyruvate + H2O (R00658, EC 4.2.1.11). Catalysed by enolase 1/2/3: X636_19520.
3. 2-Phospho-D-glycerate <=> 3-Phospho-D-glycerate (R01518, EC 5.4.2.11). Catalysed by 2,3-bisphosphoglycerate-dependent phosphoglycerate mutase: gpmA (X636_12945); 2,3-bisphosphoglycerate-dependent phosphoglycerate mutase: X636_14655.
4. 3-Phospho-D-glycerate <=> 3-Phospho-D-glyceroyl phosphate. ATP + 3-Phospho-D-glycerate <=> ADP + 3-Phospho-D-glyceroyl phosphate (R01512, EC 2.7.2.3). Catalysed by phosphoglycerate kinase: X636_03625.
5. 3-Phospho-D-glyceroyl phosphate <=> D-Glyceraldehyde 3-phosphate. D-Glyceraldehyde 3-phosphate + Orthophosphate + NAD+ <=> 3-Phospho-D-glyceroyl phosphate + NADH + H+ (R01061, EC 1.2.1.12). Catalysed by glyceraldehyde 3-phosphate dehydrogenase (phosphorylating): X636_07155.
6. D-Glyceraldehyde 3-phosphate <=> Glycerone phosphate (R01015, EC 5.3.1.1). Catalysed by triosephosphate isomerase (TIM): X636_19640.
7. Glycerone phosphate + D-Glyceraldehyde 3-phosphate <=> D-Fructose 1,6-bisphosphate. D-Fructose 1,6-bisphosphate <=> Glycerone phosphate + D-Glyceraldehyde 3-phosphate (R01068, EC 4.1.2.13). Catalysed by fructose-bisphosphate aldolase, class II: X636_03615.
8. D-Fructose 1,6-bisphosphate <=> D-Fructose 6-phosphate. D-Fructose 1,6-bisphosphate + H2O <=> D-Fructose 6-phosphate + Orthophosphate (R00762, EC 3.1.3.11). Catalysed by fructose-1,6-bisphosphatase I: X636_02570.

Reaction sequence 12
1. Chorismate <=> 4-Hydroxybenzoate. 4-Hydroxybenzoate + Pyruvate <=> Chorismate (R01302, EC 4.1.3.40). Catalysed by chorismate lyase: X636_19245.
2. 4-Hydroxybenzoate + all-trans-Polyprenyl diphosphate <=> 4-Hydroxy-3-polyprenylbenzoate. all-trans-Polyprenyl diphosphate + 4-Hydroxybenzoate <=> 4-Hydroxy-3-polyprenylbenzoate + Diphosphate (R05000, EC 2.5.1.39). Catalysed by 4-hydroxybenzoate polyprenyltransferase: X636_05600.
3. 4-Hydroxy-3-polyprenylbenzoate <=> 2-Polyprenylphenol. 2-Polyprenylphenol + CO2 <=> 4-Hydroxy-3-polyprenylbenzoate (R04985, EC 4.1.1.98). Catalysed by 4-hydroxy-3-polyprenylbenzoate decarboxylase: X636_15820; flavin prenyltransferase: X636_08180.
4. 2-Polyprenylphenol <=> 2-Polyprenyl-6-hydroxyphenol. 2-Polyprenylphenol + NADPH + H+ + Oxygen <=> 2-Polyprenyl-6-hydroxyphenol + NADP+ + H2O (R08768, EC 1.14.13.240). Catalysed by 2-polyprenylphenol 6-hydroxylase: X636_08100.
5. 2-Polyprenyl-6-hydroxyphenol <=> 2-Polyprenyl-6-methoxyphenol. 2-Polyprenyl-6-hydroxyphenol + S-Adenosyl-L-methionine <=> 2-Polyprenyl-6-methoxyphenol + S-Adenosyl-L-homocysteine (R08769, EC 2.1.1.222). Catalysed by 2-polyprenyl-6-hydroxyphenyl methylase / 3-demethylubiquinone-9 3-methyltransferase: X636_18930.
6. 2-Polyprenyl-6-methoxyphenol <=> 2-Methoxy-6-all-trans-polyprenyl-1,4-benzoquinol. 2-Polyprenyl-6-methoxyphenol + Oxygen <=> 2-Methoxy-6-all-trans-polyprenyl-1,4-benzoquinol + H2O (R12658, EC 1.14.13.-). Catalysed by 2-octaprenyl-6-methoxyphenol hydroxylase: X636_07065.
7. 2-Methoxy-6-all-trans-polyprenyl-1,4-benzoquinol <=> 5-Methoxy-2-methyl-3-(all-trans-polyprenyl)benzene-1,4-diol. S-Adenosyl-L-methionine + 2-Methoxy-6-all-trans-polyprenyl-1,4-benzoquinol <=> S-Adenosyl-L-homocysteine + 5-Methoxy-2-methyl-3-(all-trans-polyprenyl)benzene-1,4-diol (R09737, EC 2.1.1.201). Catalysed by demethylmenaquinone methyltransferase / 2-methoxy-6-polyprenyl-1,4-benzoquinol methylase: X636_14455.
8. 5-Methoxy-2-methyl-3-(all-trans-polyprenyl)benzene-1,4-diol <=> 3-Demethylubiquinol. 5-Methoxy-2-methyl-3-(all-trans-polyprenyl)benzene-1,4-diol + Reduced acceptor + Oxygen <=> 3-Demethylubiquinol + Acceptor + H2O (R12067, EC 1.14.99.60). Catalysed by 3-demethoxyubiquinol 3-hydroxylase: X636_07895.
9. 3-Demethylubiquinol <=> Ubiquinol. S-Adenosyl-L-methionine + 3-Demethylubiquinol <=> S-Adenosyl-L-homocysteine + Ubiquinol (R12657, EC 2.1.1.64). Catalysed by 2-polyprenyl-6-hydroxyphenyl methylase / 3-demethylubiquinone-9 3-methyltransferase: X636_18930.

Reaction sequence 13
1. Oxaloacetate + Propanoyl-CoA <=> 2-Methylcitrate. 2-Methylcitrate + CoA <=> Propanoyl-CoA + Oxaloacetate + H2O (R00931, EC 2.3.3.5). Catalysed by 2-methylcitrate synthase: X636_01275.
2. 2-Methylcitrate <=> 2-Methyl-trans-aconitate. 2-Methylcitrate <=> 2-Methyl-trans-aconitate + H2O (R11263, EC 4.2.1.117). Catalysed by 2-methylcitrate dehydratase (2-methyl-trans-aconitate forming): X636_01270.
3. 2-Methyl-trans-aconitate <=> (Z)-But-2-ene-1,2,3-tricarboxylate (R11264, EC 5.3.3.-). Catalysed by 2-methylaconitate isomerase: X636_01265.
- Alternative to steps 2-3: 2-Methylcitrate <=> (Z)-But-2-ene-1,2,3-tricarboxylate. 2-Methylcitrate <=> (Z)-But-2-ene-1,2,3-tricarboxylate + H2O (R04424, EC 4.2.1.79). Catalysed by 2-methylcitrate dehydratase: X636_01260.
4. (Z)-But-2-ene-1,2,3-tricarboxylate <=> (2S,3R)-3-Hydroxybutane-1,2,3-tricarboxylate. (2S,3R)-3-Hydroxybutane-1,2,3-tricarboxylate <=> (Z)-But-2-ene-1,2,3-tricarboxylate + H2O (R04425, EC 4.2.1.99). Catalysed by aconitate hydratase 2 / 2-methylisocitrate dehydratase: X636_00960; aconitate hydratase A / 2-methylisocitrate dehydratase: X636_19855.
5. (2S,3R)-3-Hydroxybutane-1,2,3-tricarboxylate <=> Succinate. (2S,3R)-3-Hydroxybutane-1,2,3-tricarboxylate <=> Pyruvate + Succinate (R00409, EC 4.1.3.30). Catalysed by isocitrate/methylisocitrate lyase: X636_21650; methylisocitrate lyase: X636_01280.
6. Succinate <=> Fumarate. Reaction R02164 (X636_19885, X636_19890, X636_19875, X636_19880), as in step 8 of reaction sequence 4.
7. Fumarate <=> (S)-Malate. Reaction R01082 (X636_15010, X636_10385), as in step 9 of reaction sequence 4.
8. (S)-Malate <=> Oxaloacetate. Reaction R00342 (X636_19865), as in step 10 of reaction sequence 4.

Reaction sequence 14
1. ADP <=> dADP. dADP + Thioredoxin disulfide + H2O <=> Thioredoxin + ADP (R02017, EC 1.17.4.1). Catalysed by ribonucleoside-diphosphate reductase alpha chain: X636_07340, X636_22880; ribonucleoside-diphosphate reductase beta chain: X636_07330.
2. dADP <=> dATP. ATP + dADP <=> ADP + dATP (R01137, EC 2.7.4.6). Catalysed by nucleoside-diphosphate kinase: X636_20280.
3. New starting compound: GDP <=> dGDP. dGDP + Thioredoxin disulfide + H2O <=> GDP + Thioredoxin (R02019, EC 1.17.4.1). Catalysed by ribonucleoside-diphosphate reductase alpha chain: X636_07340, X636_22880; ribonucleoside-diphosphate reductase beta chain: X636_07330.
4. dGDP <=> dGTP. ATP + dGDP <=> ADP + dGTP (R01857, EC 2.7.4.6). Catalysed by nucleoside-diphosphate kinase: X636_20280.
5. New starting compound: CDP <=> dCDP. dCDP + Thioredoxin disulfide + H2O <=> Thioredoxin + CDP (R02024, EC 1.17.4.1). Catalysed by ribonucleoside-diphosphate reductase alpha chain: X636_07340, X636_22880; ribonucleoside-diphosphate reductase beta chain: X636_07330.
6. dCDP <=> dCTP. ATP + dCDP <=> ADP + dCTP (R02326, EC 2.7.4.6). Catalysed by nucleoside-diphosphate kinase: X636_20280.
7. New starting compound: UDP <=> dUDP. dUDP + Thioredoxin disulfide + H2O <=> Thioredoxin + UDP (R02018, EC 1.17.4.1). Catalysed by ribonucleoside-diphosphate reductase alpha chain: X636_07340, X636_22880; ribonucleoside-diphosphate reductase beta chain: X636_07330.
8. dUDP <=> dUTP. ATP + dUDP <=> ADP + dUTP (R02331, EC 2.7.4.6). Catalysed by nucleoside-diphosphate kinase: X636_20280.

Reaction sequence 15
1. GTP <=> Formamidopyrimidine nucleoside triphosphate. Reaction R00428 (X636_01190, X636_01450, X636_01615), as in step 1 of reaction sequence 5.
2. Formamidopyrimidine nucleoside triphosphate <=> 2,5-Diaminopyrimidine nucleoside triphosphate. Reaction R05046 (X636_01190, X636_01450, X636_01615), as in step 2 of reaction sequence 5.
3. 2,5-Diaminopyrimidine nucleoside triphosphate <=> 2,5-Diamino-6-(5'-triphosphoryl-3',4'-trihydroxy-2'-oxopentyl)-amino-4-oxopyrimidine. Reaction R05048 (X636_01190, X636_01450, X636_01615), as in step 3 of reaction sequence 5.
4. 2,5-Diamino-6-(5'-triphosphoryl-3',4'-trihydroxy-2'-oxopentyl)-amino-4-oxopyrimidine <=> 7,8-Dihydroneopterin 3'-triphosphate. Reaction R04639 (X636_01190, X636_01450, X636_01615), as in step 4 of reaction sequence 5.
5. 7,8-Dihydroneopterin 3'-triphosphate <=> 6-Carboxy-5,6,7,8-tetrahydropterin. 7,8-Dihydroneopterin 3'-triphosphate + H2O <=> 6-Carboxy-5,6,7,8-tetrahydropterin + Acetaldehyde + Triphosphate (R09959, EC 4.1.2.50). Catalysed by 6-pyruvoyltetrahydropterin/6-carboxytetrahydropterin synthase: X636_11290.
6. 6-Carboxy-5,6,7,8-tetrahydropterin <=> 7-Carboxy-7-carbaguanine. 6-Carboxy-5,6,7,8-tetrahydropterin <=> 7-Carboxy-7-carbaguanine + Ammonia (R10002, EC 4.3.99.3). Catalysed by 7-carboxy-7-deazaguanine synthase: X636_11285.
7. 7-Carboxy-7-carbaguanine <=> 7-Cyano-7-carbaguanine. 2 ATP + Ammonia + 7-Carboxy-7-carbaguanine <=> 2 AMP + 2 Diphosphate + 7-Cyano-7-carbaguanine (R09978, EC 6.3.4.20). Catalysed by 7-cyano-7-deazaguanine synthase: X636_11280.
8. 7-Cyano-7-carbaguanine <=> 7-Aminomethyl-7-carbaguanine. 7-Aminomethyl-7-carbaguanine + 2 NADP+ <=> 7-Cyano-7-carbaguanine + 2 NADPH + 2 H+ (R07605, EC 1.7.1.13). Catalysed by 7-cyano-7-deazaguanine reductase: X636_14395.

Reaction sequence 16
1. L-Aspartate <=> Iminoaspartate. L-Aspartate + Oxygen <=> Iminoaspartate + Hydrogen peroxide (R00481, EC 1.4.3.16). Catalysed by L-aspartate oxidase: X636_05050. Alternatively: L-Aspartate + NAD+ <=> Iminoaspartate + NADH + H+ (R07410, EC 1.4.1.21). Catalysed by aspartate dehydrogenase: X636_16085. Alternatively: L-Aspartate + NADP+ <=> Iminoaspartate + NADPH + H+ (R07407, EC 1.4.1.21). Catalysed by aspartate dehydrogenase: X636_16085.
2. Iminoaspartate <=> Quinolinate. Quinolinate + 2 H2O + Orthophosphate <=> Iminoaspartate + Glycerone phosphate (R04292, EC 2.5.1.72). Catalysed by quinolinate synthase: X636_05060.
3. Quinolinate <=> Nicotinate D-ribonucleotide. Nicotinate D-ribonucleotide + Diphosphate + CO2 <=> Quinolinate + 5-Phospho-alpha-D-ribose 1-diphosphate (R03348, EC 2.4.2.19). Catalysed by nicotinate-nucleotide pyrophosphorylase (carboxylating): X636_05055.
4. Nicotinate D-ribonucleotide <=> Deamino-NAD+. ATP + Nicotinate D-ribonucleotide <=> Diphosphate + Deamino-NAD+ (R03005, EC 2.7.7.18). Catalysed by nicotinate-nucleotide adenylyltransferase: X636_04635.
5. Deamino-NAD+ <=> NAD+. ATP + Deamino-NAD+ + L-Glutamine + H2O <=> AMP + Diphosphate + NAD+ + L-Glutamate (R00257, EC 6.3.5.1). Catalysed by NAD+ synthase (glutamine-hydrolysing): X636_17030.

Reaction sequence 17 (genes listed for only part of it)
1. trans-Cinnamate <=> cis-3-(3-Carboxyethenyl)-3,5-cyclohexadiene-1,2-diol. trans-Cinnamate + Oxygen + NADH + H+ <=> cis-3-(3-Carboxyethenyl)-3,5-cyclohexadiene-1,2-diol + NAD+ (R06783, EC 1.14.12.19). Catalysed by 3-phenylpropionate/trans-cinnamate dioxygenase ferredoxin reductase component: X636_23810; 3-phenylpropionate/trans-cinnamate dioxygenase ferredoxin component: X636_04430.
2. cis-3-(3-Carboxyethenyl)-3,5-cyclohexadiene-1,2-diol <=> trans-2,3-Dihydroxycinnamate. Reaction R06785. No gene is listed for this step.
3. From the substrate of step 1: trans-Cinnamate <=> trans-3-Hydroxycinnamate. Reaction R06781. No gene is listed for this step.
4. trans-3-Hydroxycinnamate <=> trans-2,3-Dihydroxycinnamate. trans-3-Hydroxycinnamate + Oxygen + NADH + H+ <=> trans-2,3-Dihydroxycinnamate + H2O + NAD+ (R06787, EC 1.14.13.127). Catalysed by 3-(3-hydroxy-phenyl)propionate hydroxylase: X636_03735, X636_12265, X636_13980, X636_15115.
5. trans-2,3-Dihydroxycinnamate <=> 2-Hydroxy-6-ketononatrienedioate. trans-2,3-Dihydroxycinnamate + Oxygen <=> 2-Hydroxy-6-ketononatrienedioate (R06788, EC 1.13.11.16). Catalysed by 2,3-dihydroxyphenylpropionate 1,2-dioxygenase: mhpB (X636_15110).
6. 2-Hydroxy-6-ketononatrienedioate <=> 2-Hydroxy-2,4-pentadienoate. 2-Hydroxy-6-ketononatrienedioate + H2O <=> 2-Hydroxy-2,4-pentadienoate + Fumarate (R06789, EC 3.7.1.14). Catalysed by 2-hydroxy-6-oxonona-2,4-dienedioate hydrolase: X636_15095.
7. 2-Hydroxy-2,4-pentadienoate <=> 4-Hydroxy-2-oxopentanoate. Reaction R02601 (X636_15105, X636_15895, X636_07570), as in step 5 of reaction sequence 3.
8. 4-Hydroxy-2-oxopentanoate <=> Acetaldehyde. Reaction R00750 (X636_17530, X636_24965, X636_07580), as in step 6 of reaction sequence 3.
9. Acetaldehyde <=> Acetyl-CoA. Reaction R00228 (X636_17525, X636_24970, X636_07575), as in step 7 of reaction sequence 3.

Reaction sequence 18
1. D-Fructose 6-phosphate <=> D-Glucosamine 6-phosphate. L-Glutamine + D-Fructose 6-phosphate <=> L-Glutamate + D-Glucosamine 6-phosphate (R00768, EC 2.6.1.16). Catalysed by glutamine---fructose-6-phosphate transaminase (isomerizing): X636_08325, X636_12065, X636_18215.
2. D-Glucosamine 6-phosphate <=> alpha-D-Glucosamine 1-phosphate. alpha-D-Glucosamine 1-phosphate <=> D-Glucosamine 6-phosphate (R02060, EC 5.4.2.10). Catalysed by phosphoglucosamine mutase: X636_02075.
3. alpha-D-Glucosamine 1-phosphate <=> N-Acetyl-alpha-D-glucosamine 1-phosphate. Acetyl-CoA + alpha-D-Glucosamine 1-phosphate <=> CoA + N-Acetyl-alpha-D-glucosamine 1-phosphate (R05332, EC 2.3.1.157). Catalysed by bifunctional UDP-N-acetylglucosamine pyrophosphorylase / glucosamine-1-phosphate N-acetyltransferase: X636_12060.
4. N-Acetyl-alpha-D-glucosamine 1-phosphate <=> UDP-N-acetyl-alpha-D-glucosamine. UTP + N-Acetyl-alpha-D-glucosamine 1-phosphate <=> Diphosphate + UDP-N-acetyl-alpha-D-glucosamine (R00416, EC 2.7.7.23). Catalysed by bifunctional UDP-N-acetylglucosamine pyrophosphorylase / glucosamine-1-phosphate N-acetyltransferase: X636_12060.
5. UDP-N-acetyl-alpha-D-glucosamine <=> UDP-N-acetyl-3-(1-carboxyvinyl)-D-glucosamine. Phosphoenolpyruvate + UDP-N-acetyl-alpha-D-glucosamine <=> UDP-N-acetyl-3-(1-carboxyvinyl)-D-glucosamine + Orthophosphate (R00660, EC 2.5.1.7). Catalysed by UDP-N-acetylglucosamine 1-carboxyvinyltransferase: X636_06285, X636_08670.
6. UDP-N-acetyl-3-(1-carboxyvinyl)-D-glucosamine <=> UDP-N-acetylmuramate. UDP-N-acetylmuramate + NAD+ <=> UDP-N-acetyl-3-(1-carboxyvinyl)-D-glucosamine + NADH + H+ (R03191, EC 1.3.1.98). Catalysed by UDP-N-acetylmuramate dehydrogenase: X636_05295. Alternatively: UDP-N-acetylmuramate + NADP+ <=> UDP-N-acetyl-3-(1-carboxyvinyl)-D-glucosamine + NADPH + H+ (R03192, EC 1.3.1.98). Catalysed by UDP-N-acetylmuramate dehydrogenase: X636_05295.

Reaction sequence 19
1. Chorismate <=> Anthranilate. Chorismate + Ammonia <=> Anthranilate + Pyruvate + H2O (R00985, EC 4.1.3.27). Catalysed by anthranilate synthase component I: X636_08010; anthranilate synthase component II: X636_08050. Alternatively: Chorismate + L-Glutamine <=> Anthranilate + Pyruvate + L-Glutamate (R00986, EC 4.1.3.27). Catalysed by anthranilate synthase component I: X636_08010; anthranilate synthase component II: X636_08050.
2. Anthranilate <=> N-(5-Phospho-D-ribosyl)anthranilate. N-(5-Phospho-D-ribosyl)anthranilate + Diphosphate <=> Anthranilate + 5-Phospho-alpha-D-ribose 1-diphosphate (R01073, EC 2.4.2.18). Catalysed by anthranilate phosphoribosyltransferase: X636_08055.
3. N-(5-Phospho-D-ribosyl)anthranilate <=> 1-(2-Carboxyphenylamino)-1-deoxy-D-ribulose 5-phosphate (R03509, EC 5.3.1.24). Catalysed by phosphoribosylanthranilate isomerase: X636_19940.
4. 1-(2-Carboxyphenylamino)-1-deoxy-D-ribulose 5-phosphate <=> Indoleglycerol phosphate. 1-(2-Carboxyphenylamino)-1-deoxy-D-ribulose 5-phosphate <=> Indoleglycerol phosphate + CO2 + H2O (R03508, EC 4.1.1.48). Catalysed by indole-3-glycerol phosphate synthase: trpC (X636_08060).
5. Indoleglycerol phosphate <=> L-Tryptophan. L-Serine + Indoleglycerol phosphate <=> L-Tryptophan + D-Glyceraldehyde 3-phosphate + H2O (R02722, EC 4.2.1.20). Catalysed by tryptophan synthase alpha chain: X636_19955; tryptophan synthase beta chain: X636_19945.

Reaction sequence 20
1. L-Glutamate <=> N-Acetyl-L-glutamate. Acetyl-CoA + L-Glutamate <=> CoA + N-Acetyl-L-glutamate (R00259, EC 2.3.1.1). Catalysed by glutamate N-acetyltransferase / amino-acid N-acetyltransferase: X636_07800; amino-acid N-acetyltransferase: X636_21290.
2. N-Acetyl-L-glutamate <=> N-Acetyl-L-glutamate 5-phosphate. ATP + N-Acetyl-L-glutamate <=> ADP + N-Acetyl-L-glutamate 5-phosphate (R02649, EC 2.7.2.8). Catalysed by acetylglutamate kinase: X636_11660.
3. N-Acetyl-L-glutamate 5-phosphate <=> N-Acetyl-L-glutamate 5-semialdehyde. N-Acetyl-L-glutamate 5-semialdehyde + Orthophosphate + NADP+ <=> N-Acetyl-L-glutamate 5-phosphate + NADPH + H+ (R03443, EC 1.2.1.38). Catalysed by N-acetyl-gamma-glutamyl-phosphate reductase: X636_14280, X636_14610.
4. N-Acetyl-L-glutamate 5-semialdehyde <=> N-Acetylornithine. N-Acetylornithine + 2-Oxoglutarate <=> N-Acetyl-L-glutamate 5-semialdehyde + L-Glutamate (R02283, EC 2.6.1.11). Catalysed by acetylornithine/N-succinyldiaminopimelate aminotransferase: X636_04985.
5. N-Acetylornithine <=> L-Ornithine. N-Acetylornithine + H2O <=> Acetate + L-Ornithine (R00669, EC 3.5.1.16). Catalysed by acetylornithine deacetylase: X636_00955, X636_24570. Alternatively: N-Acetylornithine + L-Glutamate <=> L-Ornithine + N-Acetyl-L-glutamate (R02282, EC 2.3.1.35). Catalysed by glutamate N-acetyltransferase / amino-acid N-acetyltransferase: X636_07800.

Reaction sequence 21
1. Acetyl-CoA + Oxaloacetate <=> Citrate. Reaction R00351 (X636_17295, X636_19900, X636_22605, X636_01275), as in step 1 of reaction sequence 4.
2. Citrate <=> cis-Aconitate. Reaction R01325 (X636_19855, X636_00960), as in step 2 of reaction sequence 4.
3. cis-Aconitate <=> Isocitrate. Reaction R01900 (X636_19855, X636_00960), as in step 2 of reaction sequence 4.
4. Isocitrate <=> Glyoxylate. Isocitrate <=> Succinate + Glyoxylate (R00479, EC 4.1.3.1). Catalysed by isocitrate/methylisocitrate lyase: X636_21650.
5. Acetyl-CoA + Glyoxylate <=> (S)-Malate. (S)-Malate + CoA <=> Acetyl-CoA + H2O + Glyoxylate (R00472, EC 2.3.3.9). Catalysed by malate synthase: X636_10920, X636_21670.
6. (S)-Malate <=> Oxaloacetate. Reaction R00342 (X636_19865), as in step 10 of reaction sequence 4.

Reaction sequence 22
1. L-Aspartate <=> 4-Phospho-L-aspartate. Reaction R00480 (X636_20075), as in step 1 of reaction sequence 9.
2. 4-Phospho-L-aspartate <=> L-Aspartate 4-semialdehyde. Reaction R02291 (X636_19925), as in step 2 of reaction sequence 9.
3. L-Aspartate 4-semialdehyde <=> L-Homoserine. L-Homoserine + NAD+ <=> L-Aspartate 4-semialdehyde + NADH + H+ (R01773, EC 1.1.1.3). Catalysed by homoserine dehydrogenase: X636_21580. Alternatively: L-Homoserine + NADP+ <=> L-Aspartate 4-semialdehyde + NADPH + H+ (R01775, EC 1.1.1.3). Catalysed by homoserine dehydrogenase: X636_21580.
4. L-Homoserine <=> O-Phospho-L-homoserine. ATP + L-Homoserine <=> ADP + O-Phospho-L-homoserine (R01771, EC 2.7.1.39). Catalysed by homoserine kinase type II: X636_01685.
5. O-Phospho-L-homoserine <=> L-Threonine. O-Phospho-L-homoserine + H2O <=> L-Threonine + Orthophosphate (R01466, EC 4.2.3.1). Catalysed by threonine synthase: X636_13015, X636_21585.

Reaction sequence 23
1. Xanthine <=> Urate. Xanthine + NAD+ + H2O <=> Urate + NADH + H+ (R02103, EC 1.17.1.4). Catalysed by xanthine dehydrogenase small subunit: X636_02480; xanthine dehydrogenase large subunit: X636_02485.
2. Urate <=> 5-Hydroxyisourate. Urate + NADH + H+ + Oxygen <=> 5-Hydroxyisourate + NAD+ + H2O (R09514, EC 1.14.13.113). Catalysed by FAD-dependent urate hydroxylase: X636_03890.
3. 5-Hydroxyisourate <=> 5-Hydroxy-2-oxo-4-ureido-2,5-dihydro-1H-imidazole-5-carboxylate. 5-Hydroxyisourate + H2O <=> 5-Hydroxy-2-oxo-4-ureido-2,5-dihydro-1H-imidazole-5-carboxylate (R06601, EC 3.5.2.17). Catalysed by 5-hydroxyisourate hydrolase: X636_22040.
4. 5-Hydroxy-2-oxo-4-ureido-2,5-dihydro-1H-imidazole-5-carboxylate <=> (S)-Allantoin. 5-Hydroxy-2-oxo-4-ureido-2,5-dihydro-1H-imidazole-5-carboxylate <=> (S)-Allantoin + CO2 (R06604, EC 4.1.1.97). Catalysed by 2-oxo-4-hydroxy-4-carboxy-5-ureidoimidazoline decarboxylase: X636_21990.
5. (S)-Allantoin <=> Allantoate. (S)-Allantoin + H2O <=> Allantoate (R02425, EC 3.5.2.5). Catalysed by allantoinase: X636_21985.
6. Allantoate <=> Urea. Allantoate + H2O <=> (S)-Ureidoglycolate + Urea (R02422, EC 3.5.3.4). Catalysed by allantoicase: X636_02145, X636_21995.

Reaction sequence 24
1. UDP <=> dUDP. Reaction R02018 (X636_07340, X636_22880, X636_07330), as in step 7 of reaction sequence 14.
2. dUDP <=> dUTP. Reaction R02331 (X636_20280), as in step 8 of reaction sequence 14.
3. dUTP <=> dUMP. dUTP + H2O <=> dUMP + Diphosphate (R02100, EC 3.6.1.23). Catalysed by dUTP diphosphatase: X636_05120.
4. dUMP <=> dTMP. dUMP + 5,10-Methylenetetrahydrofolate <=> Dihydrofolate + dTMP (R02101, EC 2.1.1.45). Catalysed by thymidylate synthase: X636_19070.
5. dTMP <=> dTDP. ATP + dTMP <=> ADP + dTDP (R02094, EC 2.7.4.9). Catalysed by dTMP kinase: X636_24125.
6. dTDP <=> dTTP. ATP + dTDP <=> ADP + dTTP (R02093, EC 2.7.4.6). Catalysed by nucleoside-diphosphate kinase: X636_20280.

Reaction sequence 25 (genes listed for only part of it)
1. AMP <=> IMP. Reaction R00181. No gene is listed for this step.
2. IMP <=> Inosine. IMP + H2O <=> Inosine + Orthophosphate (R01126, EC 3.1.3.5). Catalysed by 5'-nucleotidase: X636_14400; 5'/3'-nucleotidase: X636_20245.
3. From the substrate of step 1: AMP <=> Adenosine. AMP + H2O <=> Adenosine + Orthophosphate (R00183, EC 3.1.3.5). Catalysed by 5'-nucleotidase: X636_14400; 5'/3'-nucleotidase: X636_20245.
4. Adenosine <=> Inosine. Adenosine + H2O <=> Inosine + Ammonia (R01560, EC 3.5.4.4). Catalysed by purine-nucleoside/S-methyl-5'-thioadenosine phosphorylase / adenosine deaminase: X636_24665.
5. Inosine <=> Hypoxanthine. Inosine + Orthophosphate <=> Hypoxanthine + alpha-D-Ribose 1-phosphate (R01863, EC 2.4.2.1). Catalysed by purine-nucleoside/S-methyl-5'-thioadenosine phosphorylase / adenosine deaminase: X636_24665; purine/pyrimidine-nucleoside phosphorylase: X636_05285.
6. Hypoxanthine <=> Xanthine. Hypoxanthine + NAD+ + H2O <=> Xanthine + NADH + H+ (R01768, EC 1.17.1.4). Catalysed by xanthine dehydrogenase small subunit: X636_02480; xanthine dehydrogenase large subunit: X636_02485.
7. Xanthine <=> Urate. Reaction R02103 (X636_02480, X636_02485), as in step 1 of reaction sequence 23.

Reaction sequence 26
1. IMP <=> Xanthosine 5'-phosphate. IMP + NAD+ + H2O <=> Xanthosine 5'-phosphate + NADH + H+ (R01130, EC 1.1.1.205). Catalysed by IMP dehydrogenase: X636_21925.
2. Xanthosine 5'-phosphate <=> GMP. ATP + Xanthosine 5'-phosphate + Ammonia <=> AMP + Diphosphate + GMP (R01230, EC 6.3.5.2). Catalysed by GMP synthase (glutamine-hydrolysing): X636_21935. Alternatively: ATP + Xanthosine 5'-phosphate + L-Glutamine + H2O <=> AMP + Diphosphate + GMP + L-Glutamate (R01231, EC 6.3.5.2). Catalysed by GMP synthase (glutamine-hydrolysing): X636_21935.
3. GMP <=> GDP. ATP + GMP <=> ADP + GDP (R00332, EC 2.7.4.8). Catalysed by guanylate kinase: X636_00860.
4. GDP <=> GTP. ATP + GDP <=> ADP + GTP (R00330, EC 2.7.4.6). Catalysed by nucleoside-diphosphate kinase: X636_20280.

Reaction sequence 27
1. UMP <=> UDP. ATP + UMP <=> ADP + UDP (R00158, EC 2.7.4.22). Catalysed by uridylate kinase: X636_21815.
2. UDP <=> UTP. ATP + UDP <=> ADP + UTP (R00156, EC 2.7.4.6). Catalysed by nucleoside-diphosphate kinase: X636_20280.
3. UTP <=> CTP. ATP + UTP + Ammonia <=> ADP + Orthophosphate + CTP (R00571, EC 6.3.4.2). Catalysed by CTP synthase: X636_19510. Alternatively: ATP + UTP + L-Glutamine + H2O <=> ADP + Orthophosphate + CTP + L-Glutamate (R00573, EC 6.3.4.2). Catalysed by CTP synthase: X636_19510.
4. CTP <=> CDP. ATP + CDP <=> ADP + CTP (R00570, EC 2.7.4.6). Catalysed by nucleoside-diphosphate kinase: X636_20280.

Reaction sequence 28
1. Sedoheptulose 7-phosphate <=> D-glycero-beta-D-manno-Heptose 7-phosphate (R05645, EC 5.3.1.28). Catalysed by D-sedoheptulose 7-phosphate isomerase: X636_09725.
2. D-glycero-beta-D-manno-Heptose 7-phosphate <=> D-glycero-beta-D-manno-Heptose 1,7-bisphosphate. ATP + D-glycero-beta-D-manno-Heptose 7-phosphate <=> ADP + D-glycero-beta-D-manno-Heptose 1,7-bisphosphate (R05646, EC 2.7.1.167). Catalysed by D-glycero-beta-D-manno-heptose-7-phosphate kinase: X636_16710.
3. D-glycero-beta-D-manno-Heptose 1,7-bisphosphate <=> D-glycero-beta-D-manno-Heptose 1-phosphate. D-glycero-beta-D-manno-Heptose 1,7-bisphosphate + H2O <=> D-glycero-beta-D-manno-Heptose 1-phosphate + Orthophosphate (R05647, EC 3.1.3.82). Catalysed by D-glycero-D-manno-heptose 1,7-bisphosphate phosphatase: X636_07000.

The pathway described above: Metabolic pathways - Pandoraea pnomenusa
KEGG pathway prb01100
